Nitrogen metabolism in Homo sapiens
Subsystem of ecModel (SysBioChalmers/EnzymeConstrained_humanModels), a genome-scale metabolic model of Homo sapiens. It holds 14 reactions and 6 genes.

1. (arm) (arm_HMR_5407)
   CO2 + H2O → pmet_HMR_5407  (extracellular)
   Genes: CA12 or CA14 or NAE1 or CA5B or CA8 or CA13

2. (No1) (HMR_5407No1)
   pmet_HMR_5407 + 6.6138e-11 prot_O43570 → carbonate  (extracellular)
   Genes: CA12

3. (reversible) (arm) (arm_HMR_5407_REV)
   carbonate → pmet_HMR_5407_REV  (extracellular)
   Genes: CA12 or CA14 or NAE1 or CA5B or CA8 or CA13

4. (reversible) (No1) (HMR_5407_REVNo1)
   6.6138e-11 prot_O43570 + pmet_HMR_5407_REV → CO2 + H2O  (extracellular)
   Genes: CA12

5. (reversible) (No2) (HMR_5407_REVNo2)
   6.6138e-11 prot_Q9ULX7 + pmet_HMR_5407_REV → CO2 + H2O  (extracellular)
   Genes: CA14

6. (reversible) (No3) (HMR_5407_REVNo3)
   6.6138e-11 prot_Q13564 + pmet_HMR_5407_REV → CO2 + H2O  (extracellular)
   Genes: NAE1

7. (reversible) (No4) (HMR_5407_REVNo4)
   6.6138e-11 prot_Q9Y2D0 + pmet_HMR_5407_REV → CO2 + H2O  (extracellular)
   Genes: CA5B

8. (reversible) (No5) (HMR_5407_REVNo5)
   6.6138e-11 prot_P35219 + pmet_HMR_5407_REV → CO2 + H2O  (extracellular)
   Genes: CA8

9. (reversible) (No6) (HMR_5407_REVNo6)
   6.6138e-11 prot_Q8N1Q1 + pmet_HMR_5407_REV → CO2 + H2O  (extracellular)
   Genes: CA13

10. (No2) (HMR_5407No2)
   pmet_HMR_5407 + 6.6138e-11 prot_Q9ULX7 → carbonate  (extracellular)
   Genes: CA14

11. (No3) (HMR_5407No3)
   pmet_HMR_5407 + 6.6138e-11 prot_Q13564 → carbonate  (extracellular)
   Genes: NAE1

12. (No4) (HMR_5407No4)
   6.6138e-11 prot_Q9Y2D0 + pmet_HMR_5407 → carbonate  (extracellular)
   Genes: CA5B

13. (No5) (HMR_5407No5)
   pmet_HMR_5407 + 6.6138e-11 prot_P35219 → carbonate  (extracellular)
   Genes: CA8

14. (No6) (HMR_5407No6)
   pmet_HMR_5407 + 6.6138e-11 prot_Q8N1Q1 → carbonate  (extracellular)
   Genes: CA13

Genes: CA12, CA14, NAE1, CA5B, CA8, CA13